De Novo Triacylglycerol Biosynthesis TG(a-25:0/8:0/i-24:0) (SMP0039111, PW040015)

Organism: Homo sapiens
Category: Metabolic

Description
A triglyceride (TG, triacylglycerol, TAG, or triacylglyceride) is an ester derived from glycerol and three fatty acids. Triglycerides are the main constituents of body fat in humans and other animals, as well as vegetable fat. They are also present in the blood to enable the bidirectional transference of adipose fat and blood glucose from the liver, and are a major component of human skin oils. (Wikipedia) De novo biosynthesis of triglycerides is also known as the phosphatidic acid pathway, and it is mainly associated with the liver and adipose tissue. All membrane-localized enzymes are coloured dark green in the image. First, dihydroxyacetone phosphate (or glycerone phosphate) from glycolysis is used by the cytosolic enzyme glycerol-3-phosphate dehydrogenase [NAD(+)] to synthesize sn-glycerol 3-phosphate. Second, the mitochondrial outer membrane enzyme glycerol-3-phosphate acyltransferase esterifies an acyl-group to the sn-1 position of sn-glycerol 3-phosphate to form 1-acyl-sn-glycerol 3-phosphate (lysophosphatidic acid or LPA). The next three steps are localized to the endoplasmic reticulum membrane. The enzyme 1-acyl-sn-glycerol-3-phosphate acyltransferase converts LPA into phosphatidic acid (1,2-diacyl-sn-glycerol 3-phosphate) by esterifying an acyl-group to the sn-2 position of the glycerol backbone. Next, magnesium-dependent phosphatidate phosphatase catalyzes the conversion of phosphatidic acid into diacylglycerol. Last, the enzyme diacylglycerol O-acyltransferase synthesizes triacylglycerol from diacylglycerol and a fatty acyl-CoA.

Steps
1. NADH + Dihydroxyacetone phosphate + Hydrogen Ion => NAD + Glycerol 3-phosphate; catalysed by Glycerol-3-phosphate dehydrogenase [NAD(+)], cytoplasmic (GPD1)
2. Anteisopentacosanoyl-CoA + Glycerol 3-phosphate => Coenzyme A + LPA(a-25:0/0:0); catalysed by Glycerol-3-phosphate acyltransferase 1, mitochondrial (GPAM)
3. LPA(a-25:0/0:0) + Octanoyl-CoA => Coenzyme A + PA(a-25:0/8:0); catalysed by 1-acyl-sn-glycerol-3-phosphate acyltransferase alpha (AGPAT1)
4. Water + PA(a-25:0/8:0) => Phosphate + DG(a-25:0/8:0/0:0); catalysed by Phosphatidate phosphatase LPIN1 (LPIN1)
5. Isotetracosanoyl-CoA + DG(a-25:0/8:0/0:0) => Coenzyme A + TG(a-25:0/8:0/i-24:0); catalysed by Diacylglycerol O-acyltransferase 1 (DGAT1)

Linked pathways
Glycolysis via Dihydroxyacetone phosphate

Proteins
Glycerol-3-phosphate acyltransferase 1, mitochondrial (GPAM, Q9HCL2); Glycerol-3-phosphate dehydrogenase [NAD(+)], cytoplasmic (GPD1, P21695); 1-acyl-sn-glycerol-3-phosphate acyltransferase alpha (AGPAT1, Q99943); Diacylglycerol O-acyltransferase 1 (DGAT1, O75907); Phosphatidate phosphatase LPIN1 (LPIN1, Q14693)

Metabolites
Anteisopentacosanoyl-CoA; Coenzyme A; DG(a-25:0/8:0/0:0); Dihydroxyacetone phosphate; Glycerol 3-phosphate; Hydrogen Ion; Isotetracosanoyl-CoA; LPA(a-25:0/0:0); NAD; NADH; Octanoyl-CoA; PA(a-25:0/8:0); Phosphate; TG(a-25:0/8:0/i-24:0); Water

References
PMID 18238778, PMID 21873652, PMID 16214399, PMID 8944226, PMID 24549054, PMID 7772607, PMID 14702039, PMID 17974005